One subsystem of Path2Models BMID000000142511, a genome-scale metabolic model of Escherichia coli (strain ATCC 9637 / CCM 2024 / DSM 1116 / NCIMB 8666 / NRRL B-766 / W): 3 reactions and 2 genes.
The model assigns no subsystems; reactions are grouped by the KEGG pathway of their KEGG reaction, so a group may be only a fragment of its pathway. Arrows are two-way because the pipeline did not curate directions.

- H2O + lactosyl-N-acylsphingosine <-> D-galactosyl-N-acylsphingosine + D-galactopyranose in the intracellular. Digalactosylceramide galactohydrolase (EC 3.2.1.22), encoded by WFL_21790.
- H2O + lactosyl-N-acylsphingosine <-> beta-D-glucosyl-(1<->1)-ceramide + D-galactopyranose in the intracellular. R06099 (EC 3.2.1.23), encoded by WFL_02075.
- H(+) + UDP + lactosyl-N-acylsphingosine <-> beta-D-glucosyl-(1<->1)-ceramide + UDP-alpha-D-galactose in the intracellular. UDP-galactose:beta-D-glucosyl-(1<->1)-ceramide beta-1,4-galactosyltransferase (EC 2.4.1.274, 2.4.1.275), encoded by WFL_02075.

Subsystem: Sphingolipid metabolism